Glyoxylate and dicarboxylate metabolism in an organism or community that the file does not name
Subsystem of Model Exported from COBRA Toolbox (emilpaulitz/PCM), a genome-scale metabolic model of an organism or community that the file does not name. It holds 8 reactions and 10 genes.

reaction | equation | compartment | EC | gene rule | PMID
R01900: isocitrate hydro-lyase (cis-aconitate-forming) | Isocitrate ⇌ H2O, water + cis-Aconitate | chloroplast | 4.2.1.3 | ATYo_0_2G13530 | -
R00351: acetyl-CoA:oxaloacetate C-acetyltransferase (thioester-hydrolysing) | H2O, water + [FA0705] CoA 2:0 [Acetyl coenzyme A] + Oxaloacetate → CoA + H+, proton + Citrate | chloroplast | 2.3.3.1, 2.3.3.3, 2.3.3.5, 2.3.3.16 | - | -
R00021: L-glutamate:ferredoxin oxidoreductase (transaminating) | alpha-Ketoglutarate, 2-Oxoglutarate + Glutamine + 2 H+, proton + 2 Reduced ferredoxin → 2 Glutamate + 2 Oxidized ferredoxin | chloroplast | 1.4.7.1 | ATYo_0_2G39660 or ATYo_0_5G12970 or ATYo_0_5G52280 | -
R01325: citrate hydro-lyase (cis-aconitate-forming) | Citrate ⇌ H2O, water + cis-Aconitate | chloroplast | 4.2.1.3 | ATYo_0_2G13530 | -
R00944: 10-formyltetrahydrofolate amidohydrolase | H2O, water + 10-Formyltetrahydrofolate → Formate + H+, proton + 5,6,7,8-Tetrahydrofolate | chloroplast | 3.5.1.10 | GRMZM2G019437_T03.CDS or GRMZM2G155626_T01.CDS or GRMZM2G019437_T01.CDS or GRMZM2G019437_T02.CDS or GRMZM2G168281_T01.CDS | -
R01388: D-glycerate:NAD+ 2-oxidoreductase | NADH + Hydroxypyruvate → NAD+ + Glycerate | chloroplast | 1.1.1.26, 1.1.1.29, 1.1.1.81 | - | -
R00009: hydrogen-peroxide:hydrogen-peroxide oxidoreductase | 2 Hydrogen peroxide → 2 H2O, water + O2, oxygen | chloroplast | 1.11.1.21, 1.11.1.6 | - | -
R01392: D-glycerate:NADP+ 2-oxidoreductase | NADPH + Hydroxypyruvate → NADP+ + Glycerate | chloroplast | 1.1.1.79, 1.1.1.81 | At1g17650 | -